Pathway: Viral life cycle - HIV-1 - Burkholderia pseudomallei NCTC 13179
KEGG pathway bpk03250
Organism: Burkholderia pseudomallei NCTC 13179 (Prokaryotes > Bacteria > Betaproteobacteria > Burkholderia)
The steps and any description are KEGG's general ones. This genome's genes are matched to them by orthology.
Class: Genetic Information Processing > Information processing in viruses

[Genes]
  BBK_2713: cyclophilin type peptidyl-prolyl cis-trans isomerase/CLD family protein [K03767; EC 5.2.1.8]
